One subsystem of 1650661.0 (lanl/friendlyNets), a genome-scale metabolic model of Clostridium phoceensis: 3 reactions and 3 genes.
The model file names no subsystems; reactions are grouped by the subsystem or pathway that their identifiers have in BiGG, VMH, KEGG or MetaCyc, so a group may be only a fragment of its pathway.

1. myo-Inositol:NAD+ 2-oxidoreductase, EC 1.1.1.18
   L-Inositol + NAD <-> 2-Inosose + NADH + H+  (cytosol)
   Genes: WP_082203603.1

2. dTTP:alpha-D-glucose-1-phosphate thymidylyltransferase, EC 2.7.7.24
   Glucose-1-phosphate + TTP -> dTDPglucose + PPi  (cytosol)
   Genes: WP_050623746.1

3. ATP:D-glucose 6-phosphotransferase, EC 2.7.1.1, 2.7.1.2
   ATP + D-Glucose -> ADP + H+ + D-glucose-6-phosphate  (cytosol)
   Genes: WP_050623885.1

Genes: WP_082203603.1, WP_050623746.1, WP_050623885.1

Subsystem: Streptomycin biosynthesis